Pathway: Monobactam biosynthesis - Cobetia sp. 4B
KEGG pathway cobb00261
Organism: Cobetia sp. 4B (Prokaryotes > Bacteria > other Gammaproteobacteria > Cobetia)
The steps and any description are KEGG's general ones. This genome's genes are matched to them by orthology.
Class: Metabolism > Biosynthesis of other secondary metabolites

Reactions
L-Aspartate => 4-Phospho-L-aspartate. ATP + L-Aspartate <=> ADP + 4-Phospho-L-aspartate (R00480, EC 2.7.2.4). Catalysed by aspartate kinase: H2O77_15660.
Sulfate => Adenylyl sulfate. ATP + Sulfate <=> Diphosphate + Adenylyl sulfate (R00529, EC 2.7.7.4). Catalysed by bifunctional enzyme CysN/CysC: cysN (H2O77_11000); sulfate adenylyltransferase subunit 1: cysN (H2O77_05460); sulfate adenylyltransferase subunit 2: cysD (H2O77_05455), cysD (H2O77_11005).
Pyruvate + L-Aspartate 4-semialdehyde => (2S,4S)-4-Hydroxy-2,3,4,5-tetrahydrodipicolinate. L-Aspartate 4-semialdehyde + Pyruvate <=> (2S,4S)-4-Hydroxy-2,3,4,5-tetrahydrodipicolinate + H2O (R10147, EC 4.3.3.7). Catalysed by 4-hydroxy-tetrahydrodipicolinate synthase: H2O77_15190.
(2S,4S)-4-Hydroxy-2,3,4,5-tetrahydrodipicolinate => 2,3,4,5-Tetrahydrodipicolinate. 2,3,4,5-Tetrahydrodipicolinate + NAD+ + H2O <=> (2S,4S)-4-Hydroxy-2,3,4,5-tetrahydrodipicolinate + NADH + H+ (R04198, EC 1.17.1.8). Catalysed by 4-hydroxy-tetrahydrodipicolinate reductase: dapB (H2O77_00670).
(2S,4S)-4-Hydroxy-2,3,4,5-tetrahydrodipicolinate => 2,3,4,5-Tetrahydrodipicolinate. 2,3,4,5-Tetrahydrodipicolinate + NADP+ + H2O <=> (2S,4S)-4-Hydroxy-2,3,4,5-tetrahydrodipicolinate + NADPH + H+ (R04199, EC 1.17.1.8). Catalysed by 4-hydroxy-tetrahydrodipicolinate reductase: dapB.

Other genes on the map
asd (H2O77_05070): aspartate-semialdehyde dehydrogenase [K00133; EC 1.2.1.11]
